Organism: Rattus norvegicus
Category: Metabolite Pathway / Metabolic
Propagated by homology from SMP0019251

## Summary
A triglyceride (TG, triacylglycerol, TAG, or triacylglyceride) is an ester derived from glycerol and three fatty acids. Triglycerides are the main constituents of body fat in humans and other animals, as well as vegetable fat. They are also present in the blood to enable the bidirectional transference of adipose fat and blood glucose from the liver, and are a major component of human skin oils (Wikipedia). De novo biosynthesis of triglycerides is also known as the phosphatidic acid pathway, and it is mainly associated with the liver and adipose tissue. All membrane-localized enzymes are coloured dark green in the image. First, dihydroxyacetone phosphate (or glycerone phosphate) from glycolysis is used by the cytosolic enzyme glycerol-3-phosphate dehydrogenase [NAD(+)] to synthesize sn-glycerol 3-phosphate. Second, the mitochondrial outer membrane enzyme glycerol-3-phosphate acyltransferase esterifies an acyl-group to the sn-1 position of sn-glycerol 3-phosphate to form 1-acyl-sn-glycerol 3-phosphate (lysophosphatidic acid or LPA). The next three steps are localized to the endoplasmic reticulum membrane. The enzyme 1-acyl-sn-glycerol-3-phosphate acyltransferase converts LPA into phosphatidic acid (1,2-diacyl-sn-glycerol 3-phosphate) by esterifying an acyl-group to the sn-2 position of the glycerol backbone. Next, magnesium-dependent phosphatidate phosphatase catalyzes the conversion of phosphatidic acid into diacylglycerol. Last, the enzyme diacylglycerol O-acyltransferase synthesizes triacylglycerol from diacylglycerol and a fatty acyl-CoA.

## Proteins
Glycerol-3-phosphate dehydrogenase [NAD(+)] (Gpd1l, D3ZAP9); Glycerol-3-phosphate acyltransferase 2, mitochondrial (Gpat2, D3ZI76); 1-acylglycerol-3-phosphate O-acyltransferase 1; Lipin 2; Diacylglycerol O-acyltransferase 1 (Dgat1, Q9ERM3)

## Metabolites
Arachidonyl-CoA; Coenzyme A; DG(20:0/20:4(5Z,8Z,11Z,14Z)/0:0); Dihydroxyacetone phosphate; Eicosanoyl-CoA; Glycerol 3-phosphate; Hydrogen Ion; LPA(20:0/0:0); NAD; NADH; PA(20:0/20:4(5Z,8Z,11Z,14Z)); Phosphate; TG(20:0/20:4(5Z,8Z,11Z,14Z)/24:0); Tetracosanoyl-CoA; Water

## Steps
1. NADH + Dihydroxyacetone phosphate + Hydrogen Ion => NAD + Glycerol 3-phosphate; catalyst: Glycerol-3-phosphate dehydrogenase [NAD(+)], cytoplasmic (Gpd1l)
2. Eicosanoyl-CoA + Glycerol 3-phosphate => Coenzyme A + LPA(20:0/0:0); catalyst: Glycerol-3-phosphate acyltransferase 2, mitochondrial (Gpat2)
3. Transport: LPA(20:0/0:0) [Mitochondrial Outer Membrane] => LPA(20:0/0:0) [Endoplasmic Reticulum Membrane]
4. LPA(20:0/0:0) + Arachidonyl-CoA => Coenzyme A + PA(20:0/20:4(5Z,8Z,11Z,14Z)); catalyst: 1-acylglycerol-3-phosphate O-acyltransferase 1
5. Water + PA(20:0/20:4(5Z,8Z,11Z,14Z)) => DG(20:0/20:4(5Z,8Z,11Z,14Z)/0:0) + Phosphate; catalyst: Lipin 2
6. Tetracosanoyl-CoA + DG(20:0/20:4(5Z,8Z,11Z,14Z)/0:0) => Coenzyme A + TG(20:0/20:4(5Z,8Z,11Z,14Z)/24:0); catalyst: Diacylglycerol O-acyltransferase (Dgat1)

## Linked pathways
Glycolysis via Dihydroxyacetone phosphate

## References
PMID 15057822, PMID 22673903

Pathway: De Novo Triacylglycerol Biosynthesis TG(20:0/20:4(5Z,8Z,11Z,14Z)/24:0) (SMP0091541, PW092562)